Pyrimidine catabolism in Cutibacterium acnes HL110PA3
Subsystem of AGORA2 Cutibacterium acnes HL110PA3, a genome-scale metabolic model of Cutibacterium acnes HL110PA3, version 2.01. It holds 16 reactions and 17 genes.

- 2-Deoxy-5-hydroxymethylcytidine-5-diphosphate + ATP ⇌ 2-Deoxy-5-hydroxymethylcytidine-5-triphosphate + ADP in the cytosol. ATP:2-deoxy-5-hydroxymethylcytidine-5-diphosphate phosphotransferase, encoded by WP_032496520.1.
- dCMP + H2O + H+ → dUMP + Ammonium in the cytosol. dCMP deaminase irreversible, encoded by HMPREF9577_RS09845.
- dUMP + H2O → Deoxyuridine + phosphate in the cytosol. 5-Nucleotidase (dUMP) (EC 3.1.3.5, 3.1.3.89), encoded by HMPREF9577_RS04120 or HMPREF9577_RS04115.
- dCTP + 2 H2O → dUMP + Ammonium + Diphosphate in the cytosol. dCTP aminohydrolase (dUMP-forming), encoded by HMPREF9577_RS05965 or WP_002514731.1.
- (S)-dihydroorotate + NAD+ → H+ + NADH + Orotate in the cytosol. NAD dependent dihydoorotic acid dehydrogenase, encoded by 765079.3.1893_11.peg or 765079.3.1894_10.peg.
- dUTP + H2O → dUMP + H+ + Diphosphate in the cytosol. DUTP Diphosphatase (EC 3.6.1.-, 3.6.1.23, 3.6.1.9), encoded by (HMPREF9577_RS02555 or WP_002513663.1) or (HMPREF9577_RS00220 or WP_002514168.1).
- dCMP + H2O → Deoxycytidine + phosphate in the cytosol. 5-Nucleotidase (dCMP) (EC 3.1.3.5, 3.1.3.89), encoded by HMPREF9577_RS04120 or HMPREF9577_RS04115.
- Deoxycytidine + H2O + H+ → Deoxyuridine + Ammonium in the cytosol. Deoxycytidine Deaminase (EC 3.5.4.5), encoded by (HMPREF9577_RS05965 or WP_002514731.1) or HMPREF9577_RS06030.
- CMP + H2O → Cytidine + phosphate in the cytosol. 5-Nucleotidase (CMP) (EC 3.1.3.5, 3.1.3.91), encoded by HMPREF9577_RS04115 or HMPREF9577_RS04120.
- Cytidine + H2O + H+ → Ammonium + Uridine in the cytosol. Cytidine Deaminase (EC 3.5.4.5), encoded by (HMPREF9577_RS05965 or WP_002514731.1) or HMPREF9577_RS06030.
- dTMP + H2O → phosphate + Thymidine in the cytosol. 5-Nucleotidase (dTMP) (EC 3.1.3.35, 3.1.3.5, 3.1.3.89), encoded by HMPREF9577_RS04115 or HMPREF9577_RS04120.
- phosphate + Thymidine ⇌ 2-Deoxy-D-ribose 1-phosphate + Thymine in the cytosol. Thymidine Phosphorylase (EC 2.4.2.2, 2.4.2.4), encoded by WP_002513323.1 or HMPREF9577_RS10345.
- H+ + NADH + Thymine → 5,6-dihydrothymine + NAD+ in the cytosol. 5, 6-Dihydrothymine:NAD+ Oxidoreductase (EC 1.3.1.1), encoded by WP_075260649.1.
- H2O + P1,P4-Bis(5-uridyl) tetraphosphate; UppppU ⇌ 2 H+ + UMP + UTP in the cytosol. P1,P4-Bis(5-nucleosyl)-tetraphosphate nucleotidohydrolase (EC 3.6.1.17), encoded by HMPREF9577_RS10325.
- H2O + UMP → phosphate + Uridine in the cytosol. 5-Nucleotidase (UMP) (EC 3.1.3.5), encoded by HMPREF9577_RS04120 or HMPREF9577_RS04115.
- 5,6-dihydrouracil + NAD+ → H+ + NADH + uracil in the cytosol. 5, 6-Dihydrouracil:NAD+ Oxidoreductase (EC 1.3.1.1), encoded by WP_075260649.1.

Genes: WP_032496520.1, HMPREF9577_RS05965, WP_002514731.1, HMPREF9577_RS06030, HMPREF9577_RS09845, 765079.3.1893_11.peg, 765079.3.1894_10.peg, HMPREF9577_RS02555, WP_002513663.1, HMPREF9577_RS00220, WP_002514168.1, HMPREF9577_RS04120, HMPREF9577_RS04115, WP_002513323.1, HMPREF9577_RS10345, HMPREF9577_RS10325, WP_075260649.1